One subsystem of Path2Models BMID000000140819, a genome-scale metabolic model of Rhodopseudomonas palustris (strain TIE-1): 9 reactions and 33 genes.
The model assigns no subsystems; reactions are grouped by the KEGG pathway of their KEGG reaction, so a group may be only a fragment of its pathway. Arrows are two-way because the pipeline did not curate directions.

- H(+) + NADH(2-) + OPC8-3-ketoacyl-CoA <=> OPC8-3-hydroxyacyl-CoA + NAD(+) in the intracellular. R07890 (EC 1.1.1.211, 1.1.1.35), encoded by MetaCyc_GHPC_899_MONOMER or MetaCyc_GHPC_4281_MONOMER. KEGG R07890.
- H2O + OPC8-trans-2-enoyl-CoA <=> OPC8-3-hydroxyacyl-CoA in the intracellular. R07889 (EC 4.2.1.17, 4.2.1.74), encoded by MetaCyc_GHPC_392_MONOMER or MetaCyc_GHPC_426_MONOMER or MetaCyc_GHPC_490_MONOMER or MetaCyc_GHPC_492_MONOMER or MetaCyc_GHPC_728_MONOMER or MetaCyc_GHPC_1040_MONOMER or MetaCyc_GHPC_1446_MONOMER or MetaCyc_GHPC_1609_MONOMER or MetaCyc_GHPC_1924_MONOMER or MetaCyc_GHPC_1930_MONOMER or MetaCyc_GHPC_1943_MONOMER or MetaCyc_GHPC_1976_MONOMER or MetaCyc_GHPC_1980_MONOMER or MetaCyc_GHPC_1984_MONOMER or MetaCyc_GHPC_2006_MONOMER or MetaCyc_GHPC_2032_MONOMER or MetaCyc_GHPC_2457_MONOMER or MetaCyc_GHPC_2579_MONOMER or MetaCyc_GHPC_2706_MONOMER or MetaCyc_GHPC_3134_MONOMER or MetaCyc_GHPC_3762_MONOMER or MetaCyc_GHPC_3970_MONOMER or MetaCyc_GHPC_3983_MONOMER or MetaCyc_GHPC_4361_MONOMER or MetaCyc_GHPC_4846_MONOMER or MetaCyc_GHPC_4864_MONOMER. KEGG R07889.
- H(+) + NADH(2-) + OPC6-3-ketoacyl-CoA <=> OPC6-3-hydroxyacyl-CoA + NAD(+) in the intracellular. R07894 (EC 1.1.1.211, 1.1.1.35), encoded by MetaCyc_GHPC_899_MONOMER or MetaCyc_GHPC_4281_MONOMER. KEGG R07894.
- H2O + OPC6-trans-2-enoyl-CoA <=> OPC6-3-hydroxyacyl-CoA in the intracellular. R07893 (EC 4.2.1.17, 4.2.1.74), encoded by MetaCyc_GHPC_392_MONOMER or MetaCyc_GHPC_426_MONOMER or MetaCyc_GHPC_490_MONOMER or MetaCyc_GHPC_492_MONOMER or MetaCyc_GHPC_728_MONOMER or MetaCyc_GHPC_1040_MONOMER or MetaCyc_GHPC_1446_MONOMER or MetaCyc_GHPC_1609_MONOMER or MetaCyc_GHPC_1924_MONOMER or MetaCyc_GHPC_1930_MONOMER or MetaCyc_GHPC_1943_MONOMER or MetaCyc_GHPC_1976_MONOMER or MetaCyc_GHPC_1980_MONOMER or MetaCyc_GHPC_1984_MONOMER or MetaCyc_GHPC_2006_MONOMER or MetaCyc_GHPC_2032_MONOMER or MetaCyc_GHPC_2457_MONOMER or MetaCyc_GHPC_2579_MONOMER or MetaCyc_GHPC_2706_MONOMER or MetaCyc_GHPC_3134_MONOMER or MetaCyc_GHPC_3762_MONOMER or MetaCyc_GHPC_3970_MONOMER or MetaCyc_GHPC_3983_MONOMER or MetaCyc_GHPC_4361_MONOMER or MetaCyc_GHPC_4846_MONOMER or MetaCyc_GHPC_4864_MONOMER. KEGG R07893.
- H(+) + NADH(2-) + OPC4-3-ketoacyl-CoA <=> OPC4-3-hydroxyacyl-CoA + NAD(+) in the intracellular. R07898 (EC 1.1.1.211, 1.1.1.35), encoded by MetaCyc_GHPC_899_MONOMER or MetaCyc_GHPC_4281_MONOMER. KEGG R07898.
- H2O + OPC4-trans-2-enoyl-CoA <=> OPC4-3-hydroxyacyl-CoA in the intracellular. R07897 (EC 4.2.1.17, 4.2.1.74), encoded by MetaCyc_GHPC_392_MONOMER or MetaCyc_GHPC_426_MONOMER or MetaCyc_GHPC_490_MONOMER or MetaCyc_GHPC_492_MONOMER or MetaCyc_GHPC_728_MONOMER or MetaCyc_GHPC_1040_MONOMER or MetaCyc_GHPC_1446_MONOMER or MetaCyc_GHPC_1609_MONOMER or MetaCyc_GHPC_1924_MONOMER or MetaCyc_GHPC_1930_MONOMER or MetaCyc_GHPC_1943_MONOMER or MetaCyc_GHPC_1976_MONOMER or MetaCyc_GHPC_1980_MONOMER or MetaCyc_GHPC_1984_MONOMER or MetaCyc_GHPC_2006_MONOMER or MetaCyc_GHPC_2032_MONOMER or MetaCyc_GHPC_2457_MONOMER or MetaCyc_GHPC_2579_MONOMER or MetaCyc_GHPC_2706_MONOMER or MetaCyc_GHPC_3134_MONOMER or MetaCyc_GHPC_3762_MONOMER or MetaCyc_GHPC_3970_MONOMER or MetaCyc_GHPC_3983_MONOMER or MetaCyc_GHPC_4361_MONOMER or MetaCyc_GHPC_4846_MONOMER or MetaCyc_GHPC_4864_MONOMER. KEGG R07897.
- CoA + OPC4-3-ketoacyl-CoA <=> acetyl-CoA(4-) + jasmonoyl-CoA in the intracellular. R07899 (EC 2.3.1.16), encoded by MetaCyc_GHPC_521_MONOMER or MetaCyc_GHPC_898_MONOMER or MetaCyc_GHPC_1921_MONOMER or MetaCyc_GHPC_4279_MONOMER or MetaCyc_GHPC_4875_MONOMER. KEGG R07899.
- CoA + OPC6-3-ketoacyl-CoA <=> acetyl-CoA(4-) + OPC4-CoA in the intracellular. R07895 (EC 2.3.1.16), encoded by MetaCyc_GHPC_521_MONOMER or MetaCyc_GHPC_898_MONOMER or MetaCyc_GHPC_1921_MONOMER or MetaCyc_GHPC_4279_MONOMER or MetaCyc_GHPC_4875_MONOMER. KEGG R07895.
- CoA + OPC8-3-ketoacyl-CoA <=> acetyl-CoA(4-) + OPC6-CoA in the intracellular. R07891 (EC 2.3.1.16), encoded by MetaCyc_GHPC_521_MONOMER or MetaCyc_GHPC_898_MONOMER or MetaCyc_GHPC_1921_MONOMER or MetaCyc_GHPC_4279_MONOMER or MetaCyc_GHPC_4875_MONOMER. KEGG R07891.

Subsystem: alpha-Linolenic acid metabolism